Glycolysis / Gluconeogenesis in Escherichia coli str. K-12 substr. MG1655
Subsystem of m9-EX_glc__D_e10.0-deletion_CraContext_Model (extrevaro/e-merlin), a genome-scale metabolic model of Escherichia coli str. K-12 substr. MG1655. It holds 19 reactions and 30 genes.
The model file names no subsystems; reactions are grouped by the subsystem or pathway that their identifiers have in BiGG, VMH, KEGG or MetaCyc, so a group may be only a fragment of its pathway.

reaction | equation | compartment | EC | gene rule | PMID
ENO: Enolase | D-Glycerate 2-phosphate <-> H2O + Phosphoenolpyruvate | cytosol | 4.2.1.11 | eno | -
PYK: Pyruvate kinase | ADP C10H12N5O10P2 + H+ + Phosphoenolpyruvate -> ATP C10H12N5O13P3 + Pyruvate | cytosol | 2.7.1.40 | pykF or pykA | -
PDH: Pyruvate dehydrogenase | CoA + NAD+ + Pyruvate -> Acetyl-CoA + CO2 + NADH | cytosol | 1.2.1, 1.2.1.51, 1.2.4.1 | aceE and aceF and lpd | -
G1PPpp: Glucose-1-phosphatase | D-Glucose 1-phosphate + H2O -> D-Glucose + Phosphate | periplasm | 3.1.3.10 | agp | -
GLCP2: Glycogen phosphorylase | Branching glycogen + Phosphate -> D-Glucose 1-phosphate | cytosol | 2.4.1.1 | malP or glgP | -
GLGC: Glucose-1-phosphate adenylyltransferase | ATP C10H12N5O13P3 + D-Glucose 1-phosphate + H+ -> ADPglucose C16H23N5O15P2 + Diphosphate | cytosol | 2.7.7.27 | glgC | -
GLCS1: Glycogen synthase (ADPGlc) | ADPglucose C16H23N5O15P2 -> ADP C10H12N5O10P2 + Glycogen C6H10O5 + H+ | cytosol | 2.4.1.21 | glgA | -
GLCP: Glycogen phosphorylase | Glycogen C6H10O5 + Phosphate -> D-Glucose 1-phosphate | cytosol | - | malP or glgP | -
GLDBRAN2: Glycogen debranching enzyme (bglycogen -> glycogen) | Branching glycogen -> Glycogen C6H10O5 | cytosol | 2.4.1.18 | glgX | -
HEX1: Hexokinase (D-glucose:ATP) | ATP C10H12N5O13P3 + D-Glucose -> ADP C10H12N5O10P2 + D-Glucose 6-phosphate + H+ | cytosol | 2.7.1.1, 2.7.1.2 | glk | -
PGI: Glucose-6-phosphate isomerase | D-Glucose 6-phosphate <-> D-Fructose 6-phosphate | cytosol | 5.3.1.9 | pgi | -
F6PA: Fructose 6-phosphate aldolase | D-Fructose 6-phosphate <-> Dihydroxyacetone + Glyceraldehyde 3-phosphate | cytosol | 4.1.2 | fsaA or fsaB | -
FBA: Fructose-bisphosphate aldolase | D-Fructose 1,6-bisphosphate <-> Dihydroxyacetone phosphate + Glyceraldehyde 3-phosphate | cytosol | 4.1.2.13 | ydjI or fbaB or fbaA | -
TPI: Triose-phosphate isomerase | Dihydroxyacetone phosphate <-> Glyceraldehyde 3-phosphate | cytosol | 5.3.1.1 | tpiA | -
GAPD: Glyceraldehyde-3-phosphate dehydrogenase | Glyceraldehyde 3-phosphate + NAD+ + Phosphate <-> 3-Phospho-D-glyceroyl phosphate + H+ + NADH | cytosol | 1.2.1.12, 1.2.1.59 | gapA | -
PGK: Phosphoglycerate kinase | 3-Phospho-D-glycerate + ATP C10H12N5O13P3 <-> 3-Phospho-D-glyceroyl phosphate + ADP C10H12N5O10P2 | cytosol | 2.7.2.3 | pgk | -
PFK: Phosphofructokinase | ATP C10H12N5O13P3 + D-Fructose 6-phosphate -> ADP C10H12N5O10P2 + D-Fructose 1,6-bisphosphate + H+ | cytosol | 2.7.1.11 | pfkB or pfkA | -
FBP: Fructose-bisphosphatase | D-Fructose 1,6-bisphosphate + H2O -> D-Fructose 6-phosphate + Phosphate | cytosol | 3.1.3.11 | yggF or glpX or fbp | -
PGM: Phosphoglycerate mutase | D-Glycerate 2-phosphate <-> 3-Phospho-D-glycerate | cytosol | 5.4.2.1, 5.4.2.11, 5.4.2.12 | gpmA or gpmM or ytjC | -